Fatty acid synthesis in Yersinia enterocolitica IP2222
Subsystem of AGORA2 Yersinia enterocolitica IP2222, a genome-scale metabolic model of Yersinia enterocolitica IP2222, version 2.01. It holds 136 reactions and 18 genes.

1. 10mtundec2eACP[c][e]:nad[c]P+ oxidoreductase (A-specific) (EAR10M11), EC 1.3.1.10
   10-methyl-trans-undec-2-enoyl-ACP + H+ + NADPH -> 10-methyl-undecanoyl-ACP + NADP+  (cytosol)
   Genes: YEPO36_RS08880

2. 10-methyl-undecanoyl-ACPmalonyl-[acyl-carrier-protein] C-acyltransferase (decarboxylating) (3OAS10M11), EC 2.3.1.41
   10-methyl-undecanoyl-ACP + H+ + Malonyl-[acyl-carrier protein] -> 12-methyl-3-oxo-tridecanoyl-ACP + acyl carrier protein + CO2  (cytosol)
   Genes: (YEPO36_RS11555 or YEPO36_RS16395 or YEPO36_RS11895) and YEPO36_RS11575

3. 12-methyl-3-oxo-tridecanoyl-ACPNADP+ oxidoreductase (3OAR12M13), EC 1.1.1.100
   12-methyl-3-oxo-tridecanoyl-ACP + H+ + NADPH <-> 12-methyl-3-hydroxy-tridecanoyl-ACP + NADP+  (cytosol)
   Genes: YEPO36_RS16380 or YEPO36_RS11565

4. Fatty-acyl-ACP synthase (n-C14:0ACP), reversed (FAS140ACPrev)
   acyl carrier protein + CO2 + H2O + Myristoyl-ACP (n-C14:0ACP) + 2 NADP+ -> Dodecanoyl-ACP (n-C12:0ACP) + 3 H+ + Malonyl-[acyl-carrier protein] + 2 NADPH  (cytosol)

5. 3-oxoacyl-[acyl-carrier-protein] synthase (n-C14:0) (3OAS140), EC 2.3.1.41
   Dodecanoyl-ACP (n-C12:0ACP) + H+ + Malonyl-[acyl-carrier protein] -> 3-Oxotetradecanoyl-[acyl-carrier protein] + acyl carrier protein + CO2  (cytosol)
   Genes: ((YEPO36_RS11895 or YEPO36_RS16395 or YEPO36_RS11555) and YEPO36_RS11575) or YEPO36_RS13380 or WP_019083419.1

6. 3-oxoacyl-[acyl-carrier-protein] reductase (n-C14:0) (3OAR140), EC 1.1.1.100
   3-Oxotetradecanoyl-[acyl-carrier protein] + H+ + NADPH <-> (R)-3-Hydroxytetradecanoyl-[acyl-carrier protein] + NADP+  (cytosol)
   Genes: YEPO36_RS16380 or YEPO36_RS11565

7. 3-hydroxyacyl-[acyl-carrier-protein] dehydratase (n-C14:0) (3HAD140), EC 4.2.1.59
   (R)-3-Hydroxytetradecanoyl-[acyl-carrier protein] -> H2O + trans-Tetradec-2-enoyl-[acyl-carrier protein]  (cytosol)

8. enoyl-[acyl-carrier-protein] reductase (NADPH) (n-C14:0) (EAR140y), EC 1.3.1.10
   H+ + NADPH + trans-Tetradec-2-enoyl-[acyl-carrier protein] -> Myristoyl-ACP (n-C14:0ACP) + NADP+  (cytosol)
   Genes: YEPO36_RS08880

9. 3-oxoacyl-[acyl-carrier-protein] synthase (n-C16:0) (3OAS160), EC 2.3.1.41
   H+ + Malonyl-[acyl-carrier protein] + Myristoyl-ACP (n-C14:0ACP) -> 3-Oxohexadecanoyl-[acyl-carrier protein] + acyl carrier protein + CO2  (cytosol)
   Genes: (YEPO36_RS11575 and (YEPO36_RS11895 or YEPO36_RS16395 or YEPO36_RS11555)) or YEPO36_RS13380 or WP_019083419.1

10. 3-oxoacyl-[acyl-carrier-protein] reductase (n-C16:0) (3OAR160), EC 1.1.1.100
   3-Oxohexadecanoyl-[acyl-carrier protein] + H+ + NADPH <-> R-3-hydroxypalmitoyl-[acyl-carrier protein] + NADP+  (cytosol)
   Genes: YEPO36_RS11565 or YEPO36_RS16380

11. 3-oxoacyl-[acyl-carrier-protein] synthase (n-C10:0) (3OAS100), EC 2.3.1.41
   H+ + Malonyl-[acyl-carrier protein] + Octanoyl-ACP (n-C8:0ACP) -> 3-Oxodecanoyl-[acyl-carrier protein] + acyl carrier protein + CO2  (cytosol)
   Genes: ((YEPO36_RS16395 or YEPO36_RS11895 or YEPO36_RS11555) and YEPO36_RS11575) or YEPO36_RS13380 or WP_019083419.1

12. 3-oxoacyl-[acyl-carrier-protein] reductase (n-C10:0) (3OAR100), EC 1.1.1.100
   3-Oxodecanoyl-[acyl-carrier protein] + H+ + NADPH <-> (R)-3-Hydroxydecanoyl-[acyl-carrier protein] + NADP+  (cytosol)
   Genes: YEPO36_RS11565 or YEPO36_RS16380

13. 3-hydroxyacyl-[acyl-carrier-protein] dehydratase (n-C10:0) (3HAD100), EC 4.2.1.59
   (R)-3-Hydroxydecanoyl-[acyl-carrier protein] -> H2O + trans-Dec-2-enoyl-[acyl-carrier protein]  (cytosol)

14. enoyl-[acyl-carrier-protein] reductase (NADPH) (n-C10:0) (EAR100y), EC 1.3.1.10
   H+ + NADPH + trans-Dec-2-enoyl-[acyl-carrier protein] -> Decanoyl-ACP (n-C10:0ACP) + NADP+  (cytosol)
   Genes: YEPO36_RS08880

15. 3-oxoacyl-[acyl-carrier-protein] synthase (n-C12:0) (3OAS120), EC 2.3.1.41
   Decanoyl-ACP (n-C10:0ACP) + H+ + Malonyl-[acyl-carrier protein] -> 3-Oxododecanoyl-[acyl-carrier protein] + acyl carrier protein + CO2  (cytosol)
   Genes: (YEPO36_RS11575 and (YEPO36_RS11555 or YEPO36_RS16395 or YEPO36_RS11895)) or YEPO36_RS13380 or WP_019083419.1

16. 3-oxoacyl-[acyl-carrier-protein] reductase (n-C12:0) (3OAR120), EC 1.1.1.100
   3-Oxododecanoyl-[acyl-carrier protein] + H+ + NADPH <-> (R)-3-Hydroxydodecanoyl-[acyl-carrier protein] + NADP+  (cytosol)
   Genes: YEPO36_RS11565 or YEPO36_RS16380

17. 3-hydroxyacyl-[acyl-carrier-protein] dehydratase (n-C12:0) (3HAD120), EC 4.2.1.59
   (R)-3-Hydroxydodecanoyl-[acyl-carrier protein] -> H2O + trans-Dodec-2-enoyl-[acyl-carrier protein]  (cytosol)

18. enoyl-[acyl-carrier-protein] reductase (NADPH) (n-C12:0) (EAR120y), EC 1.3.1.10
   H+ + NADPH + trans-Dodec-2-enoyl-[acyl-carrier protein] -> Dodecanoyl-ACP (n-C12:0ACP) + NADP+  (cytosol)
   Genes: YEPO36_RS08880

19. 10-methyl-dodecanoyl-ACPmalonyl-[acyl-carrier-protein] C-acyltransferase (decarboxylating) (3OAS10M12), EC 2.3.1.41
   10-methyl-dodecanoyl-ACP + H+ + Malonyl-[acyl-carrier protein] -> 12-methyl-3-oxo-tetra-decanoyl-ACP + acyl carrier protein + CO2  (cytosol)
   Genes: YEPO36_RS11575 and (YEPO36_RS16395 or YEPO36_RS11895 or YEPO36_RS11555)

20. 12-methyl-3-oxo-tetra-decanoyl-ACPNADP+ oxidoreductase (3OAR12M14), EC 1.1.1.100
   12-methyl-3-oxo-tetra-decanoyl-ACP + H+ + NADPH <-> 12-methyl-3-hydroxy-tetra-decanoyl-ACP + NADP+  (cytosol)
   Genes: YEPO36_RS11565 or YEPO36_RS16380

21. 12-methyl-3-hydroxy-tetra-decanoyl-ACP hydro-lyase (3HAD12M14), EC 4.2.1.59
   12-methyl-3-hydroxy-tetra-decanoyl-ACP -> 12-methyl-trans-tetra-dec-2-enoyl-ACP + H2O  (cytosol)

22. 12mtmrs2eACP[c][e]:nad[c]P+ oxidoreductase (A-specific) (EAR12M14), EC 1.3.1.10
   12-methyl-trans-tetra-dec-2-enoyl-ACP + H+ + NADPH -> 12-methyl-tetra-decanoyl-ACP + NADP+  (cytosol)
   Genes: YEPO36_RS08880

23. 12-methyl-tetra-decanoyl-ACPmalonyl-[acyl-carrier-protein] C-acyltransferase (decarboxylating) (3OAS12M14), EC 2.3.1.41
   12-methyl-tetra-decanoyl-ACP + H+ + Malonyl-[acyl-carrier protein] -> 14-methyl-3-oxo-hexa-decanoyl-ACP + acyl carrier protein + CO2  (cytosol)
   Genes: YEPO36_RS11575 and (YEPO36_RS11555 or YEPO36_RS11895 or YEPO36_RS16395)

24. 14-methyl-3-oxo-hexa-decanoyl-ACPNADP+ oxidoreductase (3OAR14M16), EC 1.1.1.100
   14-methyl-3-oxo-hexa-decanoyl-ACP + H+ + NADPH <-> 14-methyl-3-hydroxy-hexa-decanoyl-ACP + NADP+  (cytosol)
   Genes: YEPO36_RS16380 or YEPO36_RS11565

25. 14-methyl-3-hydroxy-hexa-decanoyl-ACP hydro-lyase (3HAD14M16), EC 4.2.1.59
   14-methyl-3-hydroxy-hexa-decanoyl-ACP -> 14-methyl-trans-hexa-dec-2-enoyl-ACP + H2O  (cytosol)

26. 14mtpalm2eACP[c][e]:nad[c]P+ oxidoreductase (A-specific) (EAR14M16), EC 1.3.1.10
   14-methyl-trans-hexa-dec-2-enoyl-ACP + H+ + NADPH -> 14-methyl-hexa-decanoyl-ACP + NADP+  (cytosol)
   Genes: YEPO36_RS08880

27. 11-methyl-dodecanoyl-ACPmalonyl-[acyl-carrier-protein] C-acyltransferase (decarboxylating) (3OAS11M12), EC 2.3.1.41
   11-methyl-dodecanoyl-ACP + H+ + Malonyl-[acyl-carrier protein] -> 13-methyl-3-oxo-tetra-decanoyl-ACP + acyl carrier protein + CO2  (cytosol)
   Genes: YEPO36_RS11575 and (YEPO36_RS11555 or YEPO36_RS16395 or YEPO36_RS11895)

28. 13-methyl-3-oxo-tetra-decanoyl-ACPNADP+ oxidoreductase (3OAR13M14), EC 1.1.1.100
   13-methyl-3-oxo-tetra-decanoyl-ACP + H+ + NADPH <-> 13-methyl-3-hydroxy-tetra-decanoyl-ACP + NADP+  (cytosol)
   Genes: YEPO36_RS16380 or YEPO36_RS11565

29. 13-methyl-3-hydroxy-tetra-decanoyl-ACP hydro-lyase (3HAD13M14), EC 4.2.1.59
   13-methyl-3-hydroxy-tetra-decanoyl-ACP -> 13-methyl-trans-tetra-dec-2-enoyl-ACP + H2O  (cytosol)

30. 13mtmrs2eACP[c][e]:nad[c]P+ oxidoreductase (A-specific) (EAR13M14), EC 1.3.1.10
   13-methyl-trans-tetra-dec-2-enoyl-ACP + H+ + NADPH -> 13-methyl-tetra-decanoyl-ACP + NADP+  (cytosol)
   Genes: YEPO36_RS08880

31. 13-methyl-tetra-decanoyl-ACPmalonyl-[acyl-carrier-protein] C-acyltransferase (decarboxylating) (3OAS13M14), EC 2.3.1.41
   13-methyl-tetra-decanoyl-ACP + H+ + Malonyl-[acyl-carrier protein] -> 15-methyl-3-oxo-hexa-decanoyl-ACP + acyl carrier protein + CO2  (cytosol)
   Genes: YEPO36_RS11575 and (YEPO36_RS11555 or YEPO36_RS11895 or YEPO36_RS16395)

32. 15-methyl-3-oxo-hexa-decanoyl-ACPNADP+ oxidoreductase (3OAR15M16), EC 1.1.1.100
   15-methyl-3-oxo-hexa-decanoyl-ACP + H+ + NADPH <-> 15-methyl-3-hydroxy-hexa-decanoyl-ACP + NADP+  (cytosol)
   Genes: YEPO36_RS11565 or YEPO36_RS16380

33. 15-methyl-3-hydroxy-hexa-decanoyl-ACP hydro-lyase (3HAD15M16), EC 4.2.1.59
   15-methyl-3-hydroxy-hexa-decanoyl-ACP -> 15-methyl-trans-hexa-dec-2-enoyl-ACP + H2O  (cytosol)

34. 15mtpalm2eACP[c][e]:nad[c]P+ oxidoreductase (A-specific) (EAR15M16), EC 1.3.1.10
   15-methyl-trans-hexa-dec-2-enoyl-ACP + H+ + NADPH -> 15-methyl-hexa-decanoyl-ACP + NADP+  (cytosol)
   Genes: YEPO36_RS08880

35. 12-methyl-tridecanoyl-ACPmalonyl-[acyl-carrier-protein] C-acyltransferase (decarboxylating) (3OAS12M13), EC 2.3.1.41
   12-methyl-tridecanoyl-ACP + H+ + Malonyl-[acyl-carrier protein] -> 14-methyl-3-oxo-pentadecanoyl-ACP + acyl carrier protein + CO2  (cytosol)
   Genes: YEPO36_RS11575 and (YEPO36_RS11555 or YEPO36_RS16395 or YEPO36_RS11895)

36. 14-methyl-3-oxo-pentadecanoyl-ACPNADP+ oxidoreductase (3OAR14M15), EC 1.1.1.100
   14-methyl-3-oxo-pentadecanoyl-ACP + H+ + NADPH <-> 14-methyl-3-hydroxy-pentadecanoyl-ACP + NADP+  (cytosol)
   Genes: YEPO36_RS16380 or YEPO36_RS11565

37. 3-oxoacyl-[acyl-carrier-protein] synthase (n-C18:0) (3OAS180), EC 2.3.1.41
   H+ + Malonyl-[acyl-carrier protein] + Palmitoyl-ACP (n-C16:0ACP) -> 3-Oxooctadecanoyl-[acyl-carrier protein] + acyl carrier protein + CO2  (cytosol)
   Genes: YEPO36_RS11575 and (YEPO36_RS11555 or YEPO36_RS16395 or YEPO36_RS11895)

38. 3-oxoacyl-[acyl-carrier-protein] reductase (n-C18:0) (3OAR180), EC 1.1.1.100
   3-Oxooctadecanoyl-[acyl-carrier protein] + H+ + NADPH <-> (R)-3-Hydroxyoctadecanoyl-[acyl-carrier protein] + NADP+  (cytosol)
   Genes: YEPO36_RS11565 or YEPO36_RS16380

39. 3-hydroxyacyl-[acyl-carrier-protein] dehydratase (n-C18:0) (3HAD180), EC 4.2.1.59
   (R)-3-Hydroxyoctadecanoyl-[acyl-carrier protein] -> H2O + trans-octadec-2-enoyl-[acyl-carrier protein]  (cytosol)

40. enoyl-[acyl-carrier-protein] reductase (NADPH) (n-C18:0) (EAR180y), EC 1.3.1.10
   H+ + NADPH + trans-octadec-2-enoyl-[acyl-carrier protein] -> NADP+ + Octadecanoyl-ACP (n-C18:0ACP)  (cytosol)
   Genes: YEPO36_RS08880

41. 2-methylpropionyl-ACPmalonyl-[acyl-carrier-protein] C-acyltransferase (decarboxylating) (3OAS2M3), EC 2.3.1.41
   2-methylpropionyl-ACP,isobutyryl-ACP + H+ + Malonyl-[acyl-carrier protein] -> 4-methyl-3-oxo-pentanoyl-ACP + acyl carrier protein + CO2  (cytosol)
   Genes: (YEPO36_RS11895 or YEPO36_RS16395 or YEPO36_RS11555) and YEPO36_RS11575

42. 4-methyl-3-oxo-pentanoyl-ACPNADP+ oxidoreductase (3OAR4M5), EC 1.1.1.100
   4-methyl-3-oxo-pentanoyl-ACP + H+ + NADPH <-> 4-methyl-3-hydroxy-pentanoyl-ACP + NADP+  (cytosol)
   Genes: YEPO36_RS11565 or YEPO36_RS16380

43. 3-methylbutanoyl-ACPmalonyl-[acyl-carrier-protein] C-acyltransferase (decarboxylating) (3OAS3M4), EC 2.3.1.41
   3-methylbutanoyl-ACP,isovaleryl-ACP + H+ + Malonyl-[acyl-carrier protein] -> 5-methyl-3-oxo-hexanoyl-ACP + acyl carrier protein + CO2  (cytosol)
   Genes: YEPO36_RS11575 and (YEPO36_RS16395 or YEPO36_RS11895 or YEPO36_RS11555)

44. 5-methyl-3-oxo-hexanoyl-ACPNADP+ oxidoreductase (3OAR5M6), EC 1.1.1.100
   5-methyl-3-oxo-hexanoyl-ACP + H+ + NADPH <-> 5-methyl-3-hydroxy-hexanoyl-ACP + NADP+  (cytosol)
   Genes: YEPO36_RS16380 or YEPO36_RS11565

45. 5-methyl-3-hydroxy-hexanoyl-ACP hydro-lyase (3HAD5M6), EC 4.2.1.59
   5-methyl-3-hydroxy-hexanoyl-ACP -> 5-methyl-trans-hex-2-enoyl-ACP + H2O  (cytosol)

46. 5mthex2eACP[c][e]:nad[c]P+ oxidoreductase (A-specific) (EAR5M6), EC 1.3.1.10
   5-methyl-trans-hex-2-enoyl-ACP + H+ + NADPH -> 5-methyl-hexanoyl-ACP + NADP+  (cytosol)
   Genes: YEPO36_RS08880

47. 5-methyl-hexanoyl-ACPmalonyl-[acyl-carrier-protein] C-acyltransferase (decarboxylating) (3OAS5M6), EC 2.3.1.41
   5-methyl-hexanoyl-ACP + H+ + Malonyl-[acyl-carrier protein] -> 7-methyl-3-oxo-octanoyl-ACP + acyl carrier protein + CO2  (cytosol)
   Genes: YEPO36_RS11575 and (YEPO36_RS11555 or YEPO36_RS16395 or YEPO36_RS11895)

48. 7-methyl-3-oxo-octanoyl-ACPNADP+ oxidoreductase (3OAR7M8), EC 1.1.1.100
   7-methyl-3-oxo-octanoyl-ACP + H+ + NADPH <-> 7-methyl-3-hydroxy-octanoyl-ACP + NADP+  (cytosol)
   Genes: YEPO36_RS11565 or YEPO36_RS16380

49. 7-methyl-3-hydroxy-octanoyl-ACP hydro-lyase (3HAD7M8), EC 4.2.1.59
   7-methyl-3-hydroxy-octanoyl-ACP -> 7-methyl-trans-oct-2-enoyl-ACP + H2O  (cytosol)

50. 7mtoct2eACP[c][e]:nad[c]P+ oxidoreductase (A-specific) (EAR7M8), EC 1.3.1.10
   7-methyl-trans-oct-2-enoyl-ACP + H+ + NADPH -> 7-methyl-octanoyl-ACP + NADP+  (cytosol)
   Genes: YEPO36_RS08880

51. 7-methyl-octanoyl-ACPmalonyl-[acyl-carrier-protein] C-acyltransferase (decarboxylating) (3OAS7M8), EC 2.3.1.41
   7-methyl-octanoyl-ACP + H+ + Malonyl-[acyl-carrier protein] -> 9-methyl-3-oxo-decanoyl-ACP + acyl carrier protein + CO2  (cytosol)
   Genes: (YEPO36_RS11555 or YEPO36_RS11895 or YEPO36_RS16395) and YEPO36_RS11575

52. 9-methyl-3-oxo-decanoyl-ACPNADP+ oxidoreductase (3OAR9M10), EC 1.1.1.100
   9-methyl-3-oxo-decanoyl-ACP + H+ + NADPH <-> 9-methyl-3-hydroxy-decanoyl-ACP + NADP+  (cytosol)
   Genes: YEPO36_RS11565 or YEPO36_RS16380

53. 9-methyl-3-hydroxy-decanoyl-ACP hydro-lyase (3HAD9M10), EC 4.2.1.59
   9-methyl-3-hydroxy-decanoyl-ACP -> 9-methyl-trans-dec-2-enoyl-ACP + H2O  (cytosol)

54. 9mtdec2eACP[c][e]:nad[c]P+ oxidoreductase (A-specific (EAR9M10), EC 1.3.1.10
   9-methyl-trans-dec-2-enoyl-ACP + H+ + NADPH -> 9-methyl-decanoyl-ACP + NADP+  (cytosol)
   Genes: YEPO36_RS08880

55. 9-methyl-decanoyl-ACPmalonyl-[acyl-carrier-protein] C-acyltransferase (decarboxylating) (3OAS9M10), EC 2.3.1.41
   9-methyl-decanoyl-ACP + H+ + Malonyl-[acyl-carrier protein] -> 11-methyl-3-oxo-dodecanoyl-ACP + acyl carrier protein + CO2  (cytosol)
   Genes: YEPO36_RS11575 and (YEPO36_RS11555 or YEPO36_RS16395 or YEPO36_RS11895)

56. 11-methyl-3-oxo-dodecanoyl-ACPNADP+ oxidoreductase (3OAR11M12), EC 1.1.1.100
   11-methyl-3-oxo-dodecanoyl-ACP + H+ + NADPH <-> 11-methyl-3-hydroxy-dodecanoyl-ACP + NADP+  (cytosol)
   Genes: YEPO36_RS16380 or YEPO36_RS11565

57. 11-methyl-3-hydroxy-dodecanoyl-ACP hydro-lyase (3HAD11M12), EC 4.2.1.59
   11-methyl-3-hydroxy-dodecanoyl-ACP -> 11-methyl-trans-dodec-2-enoyl-ACP + H2O  (cytosol)

58. 11mtddec2eACP[c][e]:nad[c]P+ oxidoreductase (A-specific) (EAR11M12), EC 1.3.1.10
   11-methyl-trans-dodec-2-enoyl-ACP + H+ + NADPH -> 11-methyl-dodecanoyl-ACP + NADP+  (cytosol)
   Genes: YEPO36_RS08880

59. 4-methyl-3-oxo-hexanoyl-ACPmalonyl-[acyl-carrier-protein] C-acyltransferase (decarboxylating) (3OAS4M3O6), EC 2.3.1.41
   2-methylbutanoyl-ACP,2-methylbutyryl-ACP + H+ + Malonyl-[acyl-carrier protein] -> 4-methyl-3-oxo-hexanoyl-ACP + acyl carrier protein + CO2  (cytosol)
   Genes: (YEPO36_RS11895 or YEPO36_RS16395 or YEPO36_RS11555) and YEPO36_RS11575

60. 4-methyl-3-oxo-hexanoyl-ACPNADP+ oxidoreductase (3OAR4M6), EC 1.1.1.100
   4-methyl-3-oxo-hexanoyl-ACP + H+ + NADPH <-> 4-methyl-3-hydroxy-hexanoyl-ACP + NADP+  (cytosol)
   Genes: YEPO36_RS16380 or YEPO36_RS11565

61. 4-methyl-3-hydroxy-hexanoyl-ACP hydro-lyase (3HAD4M6), EC 4.2.1.59
   4-methyl-3-hydroxy-hexanoyl-ACP -> 4-methyl-trans-hex-2-enoyl-ACP + H2O  (cytosol)

62. 4mthex2eACP[c][e]:nad[c]P+ oxidoreductase (A-specific) (EAR4M6), EC 1.3.1.10
   4-methyl-trans-hex-2-enoyl-ACP + H+ + NADPH -> 4-methyl-hexanoyl-ACP + NADP+  (cytosol)
   Genes: YEPO36_RS08880

63. 4-methyl-hexanoyl-ACPmalonyl-[acyl-carrier-protein] C-acyltransferase (decarboxylating) (3OAS4M6), EC 2.3.1.41
   4-methyl-hexanoyl-ACP + H+ + Malonyl-[acyl-carrier protein] -> 6-methyl-3-oxo-octanoyl-ACP + acyl carrier protein + CO2  (cytosol)
   Genes: (YEPO36_RS11895 or YEPO36_RS16395 or YEPO36_RS11555) and YEPO36_RS11575

64. 6-methyl-3-oxo-octanoyl-ACPNADP+ oxidoreductase (3OAR6M8), EC 1.1.1.100
   6-methyl-3-oxo-octanoyl-ACP + H+ + NADPH <-> 6-methyl-3-hydroxy-octanoyl-ACP + NADP+  (cytosol)
   Genes: YEPO36_RS11565 or YEPO36_RS16380

65. 6-methyl-3-hydroxy-octanoyl-ACP hydro-lyase (3HAD6M8), EC 4.2.1.59
   6-methyl-3-hydroxy-octanoyl-ACP -> 6-methyl-trans-oct-2-enoyl-ACP + H2O  (cytosol)

66. 6mtoct2eACP[c][e]:nad[c]P+ oxidoreductase (A-specific) (EAR6M8), EC 1.3.1.10
   6-methyl-trans-oct-2-enoyl-ACP + H+ + NADPH -> 6-methyl-octanoyl-ACP + NADP+  (cytosol)
   Genes: YEPO36_RS08880

67. 6-methyl-octanoyl-ACPmalonyl-[acyl-carrier-protein] C-acyltransferase (decarboxylating) (3OAS6M8), EC 2.3.1.41
   6-methyl-octanoyl-ACP + H+ + Malonyl-[acyl-carrier protein] -> 8-methyl-3-oxo-decanoyl-ACP + acyl carrier protein + CO2  (cytosol)
   Genes: (YEPO36_RS11555 or YEPO36_RS16395 or YEPO36_RS11895) and YEPO36_RS11575

68. 8-methyl-3-oxo-decanoyl-ACPNADP+ oxidoreductase (3OAR8M10), EC 1.1.1.100
   8-methyl-3-oxo-decanoyl-ACP + H+ + NADPH <-> 8-methyl-3-hydroxy-decanoyl-ACP + NADP+  (cytosol)
   Genes: YEPO36_RS16380 or YEPO36_RS11565

69. 8-methyl-3-hydroxy-decanoyl-ACP hydro-lyase (3HAD8M10), EC 4.2.1.59
   8-methyl-3-hydroxy-decanoyl-ACP -> 8-methyl-trans-dec-2-enoyl-ACP + H2O  (cytosol)

70. 8mtdec2eACP[c][e]:nad[c]P+ oxidoreductase (A-specific) (EAR8M10), EC 1.3.1.10
   8-methyl-trans-dec-2-enoyl-ACP + H+ + NADPH -> 8-methyl-decanoyl-ACP + NADP+  (cytosol)
   Genes: YEPO36_RS08880

71. 8-methyl-decanoyl-ACPmalonyl-[acyl-carrier-protein] C-acyltransferase (decarboxylating) (3OAS8M10), EC 2.3.1.41
   8-methyl-decanoyl-ACP + H+ + Malonyl-[acyl-carrier protein] -> 10-methyl-3-oxo-dodecanoyl-ACP + acyl carrier protein + CO2  (cytosol)
   Genes: YEPO36_RS11575 and (YEPO36_RS11555 or YEPO36_RS11895 or YEPO36_RS16395)

72. 10-methyl-3-oxo-dodecanoyl-ACPNADP+ oxidoreductase (3OAR10M12), EC 1.1.1.100
   10-methyl-3-oxo-dodecanoyl-ACP + H+ + NADPH <-> 10-methyl-3-hydroxy-dodecanoyl-ACP + NADP+  (cytosol)
   Genes: YEPO36_RS11565 or YEPO36_RS16380

73. 10-methyl-3-hydroxy-dodecanoyl-ACP hydro-lyase (3HAD10M12), EC 4.2.1.59
   10-methyl-3-hydroxy-dodecanoyl-ACP -> 10-methyl-trans-dodec-2-enoyl-ACP + H2O  (cytosol)

74. 10mtddec2eACP[c][e]:nad[c]P+ oxidoreductase (A-specific) (EAR10M12), EC 1.3.1.10
   10-methyl-trans-dodec-2-enoyl-ACP + H+ + NADPH -> 10-methyl-dodecanoyl-ACP + NADP+  (cytosol)
   Genes: YEPO36_RS08880

75. 4-methyl-pentanoyl-ACPmalonyl-[acyl-carrier-protein] C-acyltransferase (decarboxylating) (3OAS4M5), EC 2.3.1.41
   4-methyl-pentanoyl-ACP + H+ + Malonyl-[acyl-carrier protein] -> 6-methyl-3-oxo-heptanoyl-ACP + acyl carrier protein + CO2  (cytosol)
   Genes: YEPO36_RS11575 and (YEPO36_RS11895 or YEPO36_RS16395 or YEPO36_RS11555)

76. 6-methyl-3-oxo-heptanoyl-ACPNADP+ oxidoreductase (3OAR6M7), EC 1.1.1.100
   6-methyl-3-oxo-heptanoyl-ACP + H+ + NADPH <-> 6-methyl-3-hydroxy-heptanoyl-ACP + NADP+  (cytosol)
   Genes: YEPO36_RS16380 or YEPO36_RS11565

77. 3-oxoacyl-[acyl-carrier-protein] synthase (n-C6:0) (3OAS60), EC 2.3.1.41
   Butyryl-ACP (n-C4:0ACP) + H+ + Malonyl-[acyl-carrier protein] -> 3-Oxohexanoyl-[acyl-carrier protein] + acyl carrier protein + CO2  (cytosol)
   Genes: (YEPO36_RS11575 and (YEPO36_RS11555 or YEPO36_RS11895 or YEPO36_RS16395)) or YEPO36_RS13380 or WP_019083419.1

78. 3-oxoacyl-[acyl-carrier-protein] reductase (n-C6:0) (3OAR60), EC 1.1.1.100
   3-Oxohexanoyl-[acyl-carrier protein] + H+ + NADPH <-> (R)-3-Hydroxyhexanoyl-[acyl-carrier protein] + NADP+  (cytosol)
   Genes: YEPO36_RS11565 or YEPO36_RS16380

79. 3-hydroxyacyl-[acyl-carrier-protein] dehydratase (n-C6:0) (3HAD60), EC 4.2.1.59
   (R)-3-Hydroxyhexanoyl-[acyl-carrier protein] -> H2O + trans-Hex-2-enoyl-[acyl-carrier protein]  (cytosol)

80. enoyl-[acyl-carrier-protein] reductase (NADPH) (n-C6:0) (EAR60y), EC 1.3.1.10
   H+ + NADPH + trans-Hex-2-enoyl-[acyl-carrier protein] -> Hexanoyl-ACP (n-C6:0ACP) + NADP+  (cytosol)
   Genes: YEPO36_RS08880

81. 3-oxoacyl-[acyl-carrier-protein] synthase (n-C8:0) (3OAS80), EC 2.3.1.41
   H+ + Hexanoyl-ACP (n-C6:0ACP) + Malonyl-[acyl-carrier protein] -> 3-Oxooctanoyl-[acyl-carrier protein] + acyl carrier protein + CO2  (cytosol)
   Genes: ((YEPO36_RS11895 or YEPO36_RS16395 or YEPO36_RS11555) and YEPO36_RS11575) or YEPO36_RS13380 or WP_019083419.1

82. 3-oxoacyl-[acyl-carrier-protein] reductase (n-C8:0) (3OAR80), EC 1.1.1.100
   3-Oxooctanoyl-[acyl-carrier protein] + H+ + NADPH <-> (R)-3-Hydroxyoctanoyl-[acyl-carrier protein] + NADP+  (cytosol)
   Genes: YEPO36_RS11565 or YEPO36_RS16380

83. 3-hydroxyacyl-[acyl-carrier-protein] dehydratase (n-C8:0) (3HAD80), EC 4.2.1.59
   (R)-3-Hydroxyoctanoyl-[acyl-carrier protein] -> H2O + trans-Oct-2-enoyl-[acyl-carrier protein]  (cytosol)

84. enoyl-[acyl-carrier-protein] reductase (NADPH) (n-C8:0) (EAR80y), EC 1.3.1.10
   H+ + NADPH + trans-Oct-2-enoyl-[acyl-carrier protein] -> NADP+ + Octanoyl-ACP (n-C8:0ACP)  (cytosol)
   Genes: YEPO36_RS08880

85. 6-methyl-heptanoyl-ACPmalonyl-[acyl-carrier-protein] C-acyltransferase (decarboxylating) (3OAS6M7), EC 2.3.1.41
   6-methyl-heptanoyl-ACP + H+ + Malonyl-[acyl-carrier protein] -> 8-methyl-3-oxo-nonanoyl-ACP + acyl carrier protein + CO2  (cytosol)
   Genes: YEPO36_RS11575 and (YEPO36_RS11555 or YEPO36_RS11895 or YEPO36_RS16395)

86. 8-methyl-3-oxo-nonanoyl-ACPNADP+ oxidoreductase (3OAR8M9), EC 1.1.1.100
   8-methyl-3-oxo-nonanoyl-ACP + H+ + NADPH <-> 8-methyl-3-hydroxy-nonanoyl-ACP + NADP+  (cytosol)
   Genes: YEPO36_RS11565 or YEPO36_RS16380

87. 8-methyl-nonanoyl-ACPmalonyl-[acyl-carrier-protein] C-acyltransferase (decarboxylating) (3OAS8M9), EC 2.3.1.41
   8-methyl-nonanoyl-ACP + H+ + Malonyl-[acyl-carrier protein] -> 10-methyl-3-oxo-undecanoyl-ACP + acyl carrier protein + CO2  (cytosol)
   Genes: (YEPO36_RS11555 or YEPO36_RS11895 or YEPO36_RS16395) and YEPO36_RS11575

88. 10-methyl-3-oxo-undecanoyl-ACPNADP+ oxidoreductase (3OAR10M11), EC 1.1.1.100
   10-methyl-3-oxo-undecanoyl-ACP + H+ + NADPH <-> 10-methyl-3-hydroxy-undecanoyl-ACP + NADP+  (cytosol)
   Genes: YEPO36_RS16380 or YEPO36_RS11565

89. beta-ketoacyl-ACP synthase (KAS14), EC 2.3.1.41
   Acetyl-ACP + H+ + Malonyl-[acyl-carrier protein] -> acyl carrier protein + Acetoacetyl-ACP + CO2  (cytosol)
   Genes: (YEPO36_RS11575 and (YEPO36_RS11895 or YEPO36_RS16395 or YEPO36_RS11555)) or YEPO36_RS13380 or WP_019083419.1

90. 3-oxoacyl-[acyl-carrier-protein] reductase (n-C4:0) (3OAR40), EC 1.1.1.100
   Acetoacetyl-ACP + H+ + NADPH <-> (3R)-3-Hydroxyacyl-[acyl-carrier protein] + NADP+  (cytosol)
   Genes: YEPO36_RS16380 or YEPO36_RS11565

91. 3-hydroxyacyl-[acyl-carrier-protein] dehydratase (n-C4:0) (3HAD40), EC 4.2.1.59
   (3R)-3-Hydroxyacyl-[acyl-carrier protein] -> But-2-enoyl-[acyl-carrier protein] + H2O  (cytosol)

92. enoyl-[acyl-carrier-protein] reductase (NADPH) (n-C4:0) (EAR40y), EC 1.3.1.10
   But-2-enoyl-[acyl-carrier protein] + H+ + NADPH -> Butyryl-ACP (n-C4:0ACP) + NADP+  (cytosol)
   Genes: YEPO36_RS08880

93. 12mttritec2eACP[c][e]:nad[c]P+ oxidoreductase (A-specific) (EAR12M13), EC 1.3.1.10
   12-methyl-trans-tridec-2-enoyl-ACP + H+ + NADPH -> 12-methyl-tridecanoyl-ACP + NADP+  (cytosol)
   Genes: YEPO36_RS08880

94. 14mtpentdec2eACP[c][e]:nad[c]P+ oxidoreductase (A-specific) (EAR14M15), EC 1.3.1.10
   14-methyl-trans-pentadec-2-enoyl-ACP + H+ + NADPH -> 14-methyl-pentadecanoyl-ACP + NADP+  (cytosol)
   Genes: YEPO36_RS08880

95. enoyl-[acyl-carrier-protein] reductase (NADPH) (n-C16:0) (EAR160y), EC 1.3.1.10
   H+ + NADPH + trans-Hexadec-2-enoyl-[acyl-carrier protein] -> NADP+ + Palmitoyl-ACP (n-C16:0ACP)  (cytosol)
   Genes: YEPO36_RS08880

96. 4mtpent2eACP[c][e]:nad[c]P+ oxidoreductase (A-specific) (EAR4M5), EC 1.3.1.10
   4-methyl-trans-pent-2-enoyl-ACP + H+ + NADPH -> 4-methyl-pentanoyl-ACP + NADP+  (cytosol)
   Genes: YEPO36_RS08880

97. 6mthept2eACP[c][e]:nad[c]P+ oxidoreductase (A-specific) (EAR6M7), EC 1.3.1.10
   6-methyl-trans-hept-2-enoyl-ACP + H+ + NADPH -> 6-methyl-heptanoyl-ACP + NADP+  (cytosol)
   Genes: YEPO36_RS08880

98. 8mtnon2eACP[c][e]:nad[c]P+ oxidoreductase (A-specific) (EAR8M9), EC 1.3.1.10
   8-methyl-trans-non-2-enoyl-ACP + H+ + NADPH -> 8-methyl-nonanoyl-ACP + NADP+  (cytosol)
   Genes: YEPO36_RS08880

99. 3-hydroxyacyl-CoA dehydratase (3-hydroxyisobutyryl-CoA) (ECOAH12), EC 4.2.1.17
   2-Methylprop-2-enoyl-CoA + H2O -> (S)-3-Hydroxyisobutyryl-CoA  (cytosol)
   Genes: YEPO36_RS13435 or WP_026018353.1 or YEPO36_RS20760

100. 2-Methylprop-2-enoyl-CoA (2-Methylbut-2-enoyl-CoA) (ECOAH9), EC 4.2.1.17
   2-methylcrotonoyl-CoA(4-) + H2O <-> (2S,3S)-3-hydroxy-2-methylbutanoyl-CoA(4-)  (cytosol)
   Genes: WP_026018353.1 or YEPO36_RS20760 or YEPO36_RS13435

101. 3-hydroxyacyl-CoA dehydrogenase (2-Methylacetoacetyl-CoA) (HACD9), EC 1.1.1.35
   (2S,3S)-3-hydroxy-2-methylbutanoyl-CoA(4-) + NAD+ <-> 2-methylacetoacetyl-CoA(4-) + H+ + NADH  (cytosol)
   Genes: ((YEPO36_RS20760 or YEPO36_RS13435) and unknown gene) or (YEPO36_RS20760 or YEPO36_RS13435)

102. Fatty-Acid- Coenzyme A Ligase (Tetradecanoate) (FACOAL140i), EC 6.2.1.3
   ATP + CoA + tetradecanoate (n-C14:0) -> AMP + Diphosphate + Tetradecanoyl-CoA (n-C14:0CoA)  (cytosol)
   Genes: WP_019083204.1 or YEPO36_RS09910 or YEPO36_RS17055

103. C160 Fatty Acid Activation (FACOAL160i), EC 6.2.1.3
   ATP + CoA + Hexadecanoate (n-C16:0) -> AMP + Palmitoyl-CoA (n-C16:0CoA) + Diphosphate  (cytosol)
   Genes: WP_019083204.1 or YEPO36_RS17055 or YEPO36_RS09910

104. Fatty-Acid- Coenzyme A Ligase (Hexadecenoate) (FACOAL161)
   ATP + CoA + Hexadecenoate (n-C16:1) <-> AMP + Hexadecenoyl-CoA (n-C16:1CoA) + Diphosphate  (cytosol)
   Genes: YEPO36_RS17055 or YEPO36_RS09910 or WP_019083204.1

105. C180 Fatty Acid Activation (FACOAL180i), EC 6.2.1.3
   ATP + CoA + octadecanoate (n-C18:0) -> AMP + Diphosphate + Stearoyl-CoA (n-C18:0CoA)  (cytosol)
   Genes: WP_019083204.1 or YEPO36_RS17055 or YEPO36_RS09910

106. C181 Fatty Acid Activation (FACOAL181i), EC 6.2.1.3
   ATP + CoA + octadecenoate (n-C18:1) -> AMP + Octadecenoyl-CoA (n-C18:1CoA) + Diphosphate  (cytosol)
   Genes: YEPO36_RS09910 or YEPO36_RS17055 or WP_019083204.1

107. fatty-acid--CoA ligase (ANTEISO15) (FACOALAI15), EC 6.2.1.3
   ATP + CoA + Fatty acid (Anteiso-C15:0) <-> fa4coa,Anteiso-C15:0 CoA Anteisopentadecanoyl-CoA + AMP + Diphosphate  (cytosol)
   Genes: YEPO36_RS17055 or YEPO36_RS09910 or WP_019083204.1

108. fatty-acid--CoA ligase (ANTEISO17) (FACOALAI17), EC 6.2.1.3
   ATP + CoA + Fatty acid (Anteiso-C17:0) <-> fa12coa,Anteiso-C17:0 CoA Anteisoheptadecanoyl-CoA + AMP + Diphosphate  (cytosol)
   Genes: WP_019083204.1 or YEPO36_RS17055 or YEPO36_RS09910

109. fatty-acid--CoA ligase (ISO14) (FACOALI14), EC 6.2.1.3
   ATP + CoA + Fatty acid (Iso-C14:0) <-> AMP + fa1coa,Iso-C14:0 CoA Isotetradecanoyl-CoA + Diphosphate  (cytosol)
   Genes: WP_019083204.1 or YEPO36_RS09910 or YEPO36_RS17055

110. fatty-acid--CoA ligase (ISO15) (FACOALI15), EC 6.2.1.3
   ATP + CoA + Fatty acid (Iso-C15:0) <-> AMP + fa3coa,Iso-C15:0 CoA Isopentadecanoyl-CoA + Diphosphate  (cytosol)
   Genes: WP_019083204.1 or YEPO36_RS09910 or YEPO36_RS17055

111. fatty-acid--CoA ligase (ISO16) (FACOALI16), EC 6.2.1.3
   ATP + CoA + Fatty acid (iso-C16:0) <-> AMP + fa6coa,Iso-C16:0 CoA Isohexadecanoyl-CoA + Diphosphate  (cytosol)
   Genes: WP_019083204.1 or YEPO36_RS09910 or YEPO36_RS17055

112. fatty-acid--CoA ligase (ISO17) (FACOALI17), EC 6.2.1.3
   ATP + CoA + Fatty acid (Iso-C17:0) <-> AMP + fa11coa, Iso-C17:0 CoA Isoheptadecanoyl-CoA + Diphosphate  (cytosol)
   Genes: WP_019083204.1 or YEPO36_RS09910 or YEPO36_RS17055

113. 3-hydroxyacyl-CoA dehydrogenase (acetoacetyl-CoA) (HACD1), EC 1.1.1.35
   Acetoacetyl-CoA + H+ + NADH <-> (S)-3-hydroxybutanoyl-CoA(4-) + NAD+  (cytosol)
   Genes: (unknown gene and (YEPO36_RS20760 or YEPO36_RS13435)) or (YEPO36_RS13435 or YEPO36_RS20760)

114. 3-hydroxyacyl-CoA dehydratase (3-hydroxybutanoyl-CoA) (ECOAH1), EC 4.2.1.17
   (S)-3-hydroxybutanoyl-CoA(4-) <-> crotonoyl-CoA(4-) + H2O  (cytosol)
   Genes: YEPO36_RS20760 or WP_026018353.1 or YEPO36_RS13435

115. 3-hydroxyacyl-CoA dehydrogenase (3-oxohexanoyl-CoA) (HACD2), EC 1.1.1.35
   3-Oxohexanoyl-CoA + H+ + NADH <-> (S)-3-Hydroxyhexanoyl-CoA + NAD+  (cytosol)
   Genes: ((YEPO36_RS20760 or YEPO36_RS13435) and unknown gene) or (YEPO36_RS13435 or YEPO36_RS20760)

116. 3-hydroxyacyl-CoA dehydrogenase (3-oxooctanoyl-CoA) (HACD3), EC 1.1.1.35
   3-Oxooctanoyl-CoA + H+ + NADH <-> (S)-3-Hydroxyoctanoyl-CoA + NAD+  (cytosol)
   Genes: (unknown gene and (YEPO36_RS13435 or YEPO36_RS20760)) or (YEPO36_RS20760 or YEPO36_RS13435)

117. 3-hydroxyacyl-CoA dehydratase (3-hydroxyoctanoyl-CoA) (ECOAH3), EC 4.2.1.17
   (S)-3-Hydroxyoctanoyl-CoA <-> H2O + trans-Oct-2-enoyl-CoA  (cytosol)
   Genes: YEPO36_RS13435 or YEPO36_RS20760 or WP_026018353.1

118. acyl-CoA dehydrogenase (octanoyl-CoA), reversed (ACOAD3rev), EC 1.3.8.7, 1.3.8.8
   H+ + NADH + trans-Oct-2-enoyl-CoA -> NAD+ + Octanoyl-CoA (n-C8:0CoA)  (cytosol)
   Genes: YEPO36_RS03155

119. 3-hydroxyacyl-CoA dehydrogenase (3-oxodecanoyl-CoA) (HACD4), EC 1.1.1.35
   3-Oxodecanoyl-CoA + H+ + NADH <-> (S)-3-Hydroxydecanoyl-CoA + NAD+  (cytosol)
   Genes: (unknown gene and (YEPO36_RS13435 or YEPO36_RS20760)) or (YEPO36_RS20760 or YEPO36_RS13435)

120. 3-hydroxyacyl-CoA dehydratase (3-hydroxydecanoyl-CoA) (ECOAH4), EC 4.2.1.17
   (S)-3-Hydroxydecanoyl-CoA <-> trans-Dec-2-enoyl-CoA + H2O  (cytosol)
   Genes: YEPO36_RS20760 or WP_026018353.1 or YEPO36_RS13435

121. acyl-CoA dehydrogenase (decanoyl-CoA), reversed (ACOAD4rev), EC 1.3.8.7, 1.3.8.8
   trans-Dec-2-enoyl-CoA + H+ + NADH -> Decanoyl-CoA (n-C10:0CoA) + NAD+  (cytosol)
   Genes: YEPO36_RS03155

122. 3-hydroxyacyl-CoA dehydrogenase (3-oxododecanoyl-CoA) (HACD5), EC 1.1.1.35
   3-Oxododecanoyl-CoA + H+ + NADH <-> (S)-3-Hydroxydodecanoyl-CoA + NAD+  (cytosol)
   Genes: ((YEPO36_RS20760 or YEPO36_RS13435) and unknown gene) or (YEPO36_RS13435 or YEPO36_RS20760)

123. 3-hydroxyacyl-CoA dehydratase (3-hydroxydodecanoyl-CoA) (ECOAH5), EC 4.2.1.17
   (S)-3-Hydroxydodecanoyl-CoA <-> trans-Dodec-2-enoyl-CoA + H2O  (cytosol)
   Genes: YEPO36_RS13435 or WP_026018353.1 or YEPO36_RS20760

124. acyl-CoA dehydrogenase (dodecanoyl-CoA), reversed (ACOAD5rev), EC 1.3.8.7, 1.3.8.8
   trans-Dodec-2-enoyl-CoA + H+ + NADH -> Dodecanoyl-CoA (n-C12:0CoA) + NAD+  (cytosol)
   Genes: YEPO36_RS03155

125. 3-hydroxyacyl-CoA dehydrogenase (3-oxotetradecanoyl-CoA) (HACD6), EC 1.1.1.35
   3-Oxotetradecanoyl-CoA + H+ + NADH <-> (S)-3-Hydroxytetradecanoyl-CoA + NAD+  (cytosol)
   Genes: (unknown gene and (YEPO36_RS20760 or YEPO36_RS13435)) or (YEPO36_RS13435 or YEPO36_RS20760)

126. 3-hydroxyacyl-CoA dehydratase (3-hydroxytetradecanoyl-CoA) (ECOAH6), EC 4.2.1.17
   (S)-3-Hydroxytetradecanoyl-CoA <-> H2O + trans-Tetradec-2-enoyl-CoA  (cytosol)
   Genes: YEPO36_RS13435 or WP_026018353.1 or YEPO36_RS20760

127. acyl-CoA dehydrogenase (tetradecanoyl-CoA), reversed (ACOAD6rev), EC 1.3.8.7, 1.3.8.8
   H+ + NADH + trans-Tetradec-2-enoyl-CoA -> NAD+ + Tetradecanoyl-CoA (n-C14:0CoA)  (cytosol)
   Genes: YEPO36_RS03155

128. 3-hydroxyacyl-CoA dehydrogenase (3-oxohexadecanoyl-CoA) (HACD7), EC 1.1.1.35
   3-oxopalmitoyl-CoA(4-) + H+ + NADH <-> (S)-3-Hydroxyhexadecanoyl-CoA + NAD+  (cytosol)
   Genes: ((YEPO36_RS13435 or YEPO36_RS20760) and unknown gene) or (YEPO36_RS13435 or YEPO36_RS20760)

129. 3-hydroxyacyl-CoA dehydratase (3-hydroxyhexadecanoyl-CoA) (ECOAH7), EC 4.2.1.17
   (S)-3-Hydroxyhexadecanoyl-CoA <-> H2O + trans-Hexadec-2-enoyl-CoA  (cytosol)
   Genes: YEPO36_RS13435 or YEPO36_RS20760 or WP_026018353.1

130. acyl-CoA dehydrogenase (hexadecanoyl-CoA), irreversible (ACOAD7i), EC 1.3.8.7, 1.3.8.8
   H+ + trans-Hexadec-2-enoyl-CoA + NADH -> NAD+ + Palmitoyl-CoA (n-C16:0CoA)  (cytosol)
   Genes: YEPO36_RS03155

131. 3-hydroxyadipyl-CoA dehydrogenase (NADH) (HADPCOADH3), EC 1.1.1.35
   (3S)-3-Hydroxyadipyl-CoA + NAD+ -> H+ + NADH + 3-Oxoadipyl-CoA  (cytosol)
   Genes: (unknown gene and (YEPO36_RS13435 or YEPO36_RS20760)) or (YEPO36_RS13435 or YEPO36_RS20760)

132. Palmitoyl Coenzyme A Hydrolase (RE0578C)
   docosanoylcoa + H2O <-> CoA + Behenic acid + H+  (cytosol)
   Genes: YEPO36_RS05465 or WP_019082742.1

133. Palmitoyl Coenzyme A Hydrolase (RE0579C), EC 3.1.2.2
   H2O + tetracosanoyl-CoA (n-C24:0CoA) <-> CoA + H+ + lignocerate  (cytosol)
   Genes: YEPO36_RS05465 or WP_019082742.1

134. RE3237 (RE3237C)
   H2O + nervonyl coenzyme A <-> CoA + H+ + nervonate  (cytosol)
   Genes: WP_019082742.1 or YEPO36_RS05465

135. RE3238 (RE3238C)
   11-cis-eicosenoyl-CoA + H2O <-> Eicosenoic acid + CoA + H+  (cytosol)
   Genes: WP_019082742.1 or YEPO36_RS05465

136. RE3239 (RE3239C)
   cis-13-docosenoyl-CoA + H2O <-> CoA + docosenoic acid (C22:1) + H+  (cytosol)
   Genes: YEPO36_RS05465 or WP_019082742.1